Pathway: Biosynthesis of nucleotide sugars - Sinorhizobium meliloti SM11
KEGG pathway smx01250
Organism: Sinorhizobium meliloti SM11 (Prokaryotes > Bacteria > Alphaproteobacteria > Sinorhizobium)
Derived from the reference map by orthology, which does not show that the pathway is active here.
Class: Pathway map

UDP-MurNAc biosynthesis, Fru-6P => UDP-MurNAc (module M00995, complete in this genome):
Step 1: D-Fructose 6-phosphate => D-Glucosamine 6-phosphate. L-Glutamine + D-Fructose 6-phosphate <=> L-Glutamate + D-Glucosamine 6-phosphate (R00768, EC 2.6.1.16). Catalysed by glutamine---fructose-6-phosphate transaminase (isomerizing): glmS (SM11_chr1752), SM11_chr3675, nodM (SM11_pC1068).
Step 2: D-Glucosamine 6-phosphate => alpha-D-Glucosamine 1-phosphate. alpha-D-Glucosamine 1-phosphate <=> D-Glucosamine 6-phosphate (R02060, EC 5.4.2.10). Catalysed by phosphoglucosamine mutase: glmM (SM11_chr2897).
Step 3: alpha-D-Glucosamine 1-phosphate => N-Acetyl-alpha-D-glucosamine 1-phosphate. Acetyl-CoA + alpha-D-Glucosamine 1-phosphate <=> CoA + N-Acetyl-alpha-D-glucosamine 1-phosphate (R05332, EC 2.3.1.157). Catalysed by bifunctional UDP-N-acetylglucosamine pyrophosphorylase / glucosamine-1-phosphate N-acetyltransferase: glmU (SM11_chr1751).
Step 4: N-Acetyl-alpha-D-glucosamine 1-phosphate => UDP-N-acetyl-alpha-D-glucosamine. UTP + N-Acetyl-alpha-D-glucosamine 1-phosphate <=> Diphosphate + UDP-N-acetyl-alpha-D-glucosamine (R00416, EC 2.7.7.23). Catalysed by bifunctional UDP-N-acetylglucosamine pyrophosphorylase / glucosamine-1-phosphate N-acetyltransferase: glmU.
Step 5: UDP-N-acetyl-alpha-D-glucosamine => UDP-N-acetyl-3-(1-carboxyvinyl)-D-glucosamine. Phosphoenolpyruvate + UDP-N-acetyl-alpha-D-glucosamine <=> UDP-N-acetyl-3-(1-carboxyvinyl)-D-glucosamine + Orthophosphate (R00660, EC 2.5.1.7). Catalysed by UDP-N-acetylglucosamine 1-carboxyvinyltransferase: murA (SM11_chr0218).
Step 6: UDP-N-acetyl-3-(1-carboxyvinyl)-D-glucosamine => UDP-N-acetylmuramate. UDP-N-acetylmuramate + NAD+ <=> UDP-N-acetyl-3-(1-carboxyvinyl)-D-glucosamine + NADH + H+ (R03191, EC 1.3.1.98). Catalysed by UDP-N-acetylmuramate dehydrogenase: murB (SM11_chr1143). Alternatively: UDP-N-acetylmuramate + NADP+ <=> UDP-N-acetyl-3-(1-carboxyvinyl)-D-glucosamine + NADPH + H+ (R03192, EC 1.3.1.98). Catalysed by UDP-N-acetylmuramate dehydrogenase: murB.

dTDP-L-Rha biosynthesis, Glc-1P => dTDP-L-Rha (module M00793, complete in this genome):
Step 1: D-Glucose 1-phosphate => dTDP-glucose. dTTP + D-Glucose 1-phosphate <=> Diphosphate + dTDP-glucose (R02328, EC 2.7.7.24). Catalysed by glucose-1-phosphate thymidylyltransferase: expA7 (SM11_pD0697), rmlA2 (SM11_pD1003).
Step 2: dTDP-glucose => dTDP-4-oxo-6-deoxy-D-glucose. dTDP-glucose <=> dTDP-4-oxo-6-deoxy-D-glucose + H2O (R06513, EC 4.2.1.46). Catalysed by dTDP-glucose 4,6-dehydratase: expA9 (SM11_pD0695), rmlB2 (SM11_pD1005).
Step 3: dTDP-4-oxo-6-deoxy-D-glucose <=> dTDP-4-dehydro-beta-L-rhamnose (R06514, EC 5.1.3.13). Catalysed by dTDP-4-dehydrorhamnose 3,5-epimerase: rmlC1 (SM11_pD0357), expA8 (SM11_pD0696), rmlC2 (SM11_pD1004).
Step 4: dTDP-4-dehydro-beta-L-rhamnose => dTDP-L-rhamnose. dTDP-L-rhamnose + NADP+ <=> dTDP-4-dehydro-beta-L-rhamnose + NADPH + H+ (R02777, EC 1.1.1.133). Catalysed by dTDP-4-dehydrorhamnose reductase: expA10 (SM11_pD0694), rmlD2 (SM11_pD1006).

UDP-Glc biosynthesis, Glc => UDP-Glc (module M00549, complete in this genome):
Step 1: alpha-D-Glucose => alpha-D-Glucose 6-phosphate. ATP + alpha-D-Glucose <=> ADP + alpha-D-Glucose 6-phosphate (R01786, EC 2.7.1.2). Catalysed by glucokinase: glk (SM11_chr3633).
Step 2: alpha-D-Glucose 6-phosphate => D-Glucose 1-phosphate. D-Glucose 1-phosphate <=> alpha-D-Glucose 6-phosphate (R00959, EC 5.4.2.2). Catalysed by phosphoglucomutase: pgm (SM11_chr3014).
Step 3: D-Glucose 1-phosphate => UDP-glucose. UTP + D-Glucose 1-phosphate <=> Diphosphate + UDP-glucose (R00289, EC 2.7.7.9). Catalysed by UTP--glucose-1-phosphate uridylyltransferase: exoN2 (SM11_chr2972), exoN (SM11_pD0514).

UDP-Xyl/L-Ara biosynthesis, UDP-Glc => UDP-Xyl => UDP-L-Ala (module M00997, complete in this genome):
Step 1: UDP-glucose => UDP-glucuronate. UDP-glucose + H2O + 2 NAD+ <=> UDP-glucuronate + 2 NADH + 2 H+ (R00286, EC 1.1.1.22). Catalysed by UDPglucose 6-dehydrogenase: rkpK (SM11_chr0747).
Step 2: UDP-glucuronate => UDP-D-xylose. UDP-glucuronate <=> UDP-D-xylose + CO2 (R01384, EC 4.1.1.35). Catalysed by UDP-glucuronate decarboxylase: SM11_pD1166, rmlB1 (SM11_pD1372).
Step 3: UDP-D-xylose <=> UDP-L-arabinose. UDP-L-arabinose <=> UDP-D-xylose (R01473, EC 5.1.3.5). Catalysed by UDP-arabinose 4-epimerase: SM11_pD1165.

UDP-Galf biosynthesis, UDP-Glc => UDP-Galf (module M01004, complete in this genome):
Step 1: UDP-glucose <=> UDP-alpha-D-galactose (R00291, EC 5.1.3.2). Catalysed by UDP-glucose 4-epimerase: galE (SM11_chr0182), SM11_chr3826, exoB (SM11_pD0534), SM11_pD1009.
Step 2: UDP-alpha-D-galactose <=> UDP-alpha-D-galactofuranose (R00505, EC 5.4.99.9). Catalysed by UDP-galactopyranose mutase: glf (SM11_pD1029).

CMP-KDO biosynthesis, ribulose-5P => CMP-KDO (module M00063, partly present):
Step 1: D-Ribulose 5-phosphate => D-Arabinose 5-phosphate. D-Arabinose 5-phosphate <=> D-Ribulose 5-phosphate (R01530, EC 5.3.1.13). Catalysed by arabinose-5-phosphate isomerase: kpsF3 (SM11_chr0198), kpsF2 (SM11_pD0976), kpsF1 (SM11_pD1053).
Step 2: D-Arabinose 5-phosphate => 3-Deoxy-D-manno-octulosonate 8-phosphate. 3-Deoxy-D-manno-octulosonate 8-phosphate + Orthophosphate <=> Phosphoenolpyruvate + D-Arabinose 5-phosphate + H2O (R03254, EC 2.5.1.55). Catalysed by 2-dehydro-3-deoxyphosphooctonate aldolase (KDO 8-P synthase): kdsA (SM11_chr2126).
Step 3: 3-Deoxy-D-manno-octulosonate 8-phosphate => 3-Deoxy-D-manno-octulosonate. Reaction R03350. No gene is listed for this step.
Step 4: 3-Deoxy-D-manno-octulosonate => CMP-3-deoxy-D-manno-octulosonate. CTP + 3-Deoxy-D-manno-octulosonate <=> Diphosphate + CMP-3-deoxy-D-manno-octulosonate (R03351, EC 2.7.7.38). Catalysed by 3-deoxy-manno-octulosonate cytidylyltransferase (CMP-KDO synthetase): kdsB (SM11_chr3697).

CDP-Tyv biosynthesis, Glc-1P => CDP-Par => CDP-Tyv (module M01029, partly present):
Step 1: D-Glucose 1-phosphate => CDP-glucose. CTP + D-Glucose 1-phosphate <=> Diphosphate + CDP-glucose (R00956, EC 2.7.7.33). Catalysed by glucose-1-phosphate cytidylyltransferase: ddhA (SM11_pD0363).
Step 2: CDP-glucose => CDP-4-dehydro-6-deoxy-D-glucose. CDP-glucose <=> CDP-4-dehydro-6-deoxy-D-glucose + H2O (R02426, EC 4.2.1.45). Catalysed by CDP-glucose 4,6-dehydratase: ddhB (SM11_pD0362).
Step 3: CDP-4-dehydro-6-deoxy-D-glucose => CDP-4-dehydro-3,6-dideoxy-D-glucose. Reaction R03391 or R03392. No gene is listed for this step.
Step 4: CDP-4-dehydro-3,6-dideoxy-D-glucose => CDP-3,6-dideoxy-D-glucose. Reaction R04265. No gene is listed for this step.
Step 5: CDP-3,6-dideoxy-D-glucose <=> CDP-3,6-dideoxy-D-mannose (R04266, EC 5.1.3.10). Catalysed by CDP-paratose 2-epimerase: tyv (SM11_pD1367).

UDP-MurNAc biosynthesis, anhMurNAc => UDP-MurNAc (module M00996, partly present):
Step 1: 1,6-Anhydro-N-acetyl-beta-muramate => N-Acetylmuramic acid 6-phosphate. ATP + 1,6-Anhydro-N-acetyl-beta-muramate + H2O <=> ADP + N-Acetylmuramic acid 6-phosphate (R12755, EC 2.7.1.170). Catalysed by anhydro-N-acetylmuramic acid kinase: anmK (SM11_chr1659).
Step 2: N-Acetylmuramic acid 6-phosphate => N-Acetylmuramate. Reaction R11785. No gene is listed for this step.
Step 3: N-Acetylmuramate => N-Acetylmuramic acid alpha-1-phosphate. N-Acetylmuramate + ATP <=> N-Acetylmuramic acid alpha-1-phosphate + ADP (R11024, EC 2.7.1.221). Catalysed by N-acetylmuramate 1-kinase: SM11_chr3501.
Step 4: N-Acetylmuramic acid alpha-1-phosphate => UDP-N-acetylmuramate. N-Acetylmuramic acid alpha-1-phosphate + UTP <=> UDP-N-acetylmuramate + Diphosphate (R11025, EC 2.7.7.99). Catalysed by N-acetyl-alpha-D-muramate 1-phosphate uridylyltransferase: SM11_chr3500.

Further reactions:
  UDP-N-acetyl-alpha-D-glucosamine => UDP-N-acetyl-2-amino-2-deoxy-D-glucuronate. UDP-N-acetyl-alpha-D-glucosamine + 2 NAD+ + H2O <=> UDP-N-acetyl-2-amino-2-deoxy-D-glucuronate + 2 NADH + 2 H+ (R00421, EC 1.1.1.136). Catalysed by UDP-N-acetyl-D-glucosamine dehydrogenase: SM11_pD0832.
  UDP-N-acetyl-2-amino-2-deoxy-D-glucuronate => UDP-2-acetamido-2-deoxy-alpha-D-ribo-hex-3-uluronate. UDP-N-acetyl-2-amino-2-deoxy-D-glucuronate + NAD+ <=> UDP-2-acetamido-2-deoxy-alpha-D-ribo-hex-3-uluronate + NADH + H+ (R10140, EC 1.1.1.335). Catalysed by UDP-N-acetyl-2-amino-2-deoxyglucuronate dehydrogenase: SM11_pD0667.
  D-Fructose 6-phosphate <=> D-Mannose 6-phosphate. D-Mannose 6-phosphate <=> D-Fructose 6-phosphate (R00772, EC 5.3.1.8). Catalysed by mannose-6-phosphate isomerase: pmi (SM11_chr3157).
  GDP-4-dehydro-6-deoxy-D-mannose => GDP-4-amino-4,6-dideoxy-alpha-D-mannose. GDP-4-amino-4,6-dideoxy-alpha-D-mannose + 2-Oxoglutarate <=> GDP-4-dehydro-6-deoxy-D-mannose + L-Glutamate (R10460, EC 2.6.1.102). Catalysed by perosamine synthetase: SM11_pD1008.
  UDP-glucuronate <=> UDP-D-galacturonate (R01385, EC 5.1.3.6). Catalysed by UDP-glucuronate 4-epimerase: lpsL (SM11_chr0748).
  D-Glucose 1-phosphate => ADP-glucose. ATP + D-Glucose 1-phosphate <=> Diphosphate + ADP-glucose (R00948, EC 2.7.7.27). Catalysed by glucose-1-phosphate adenylyltransferase: glgC (SM11_chr3012).
  dTDP-6-deoxy-beta-L-talose <=> dTDP-L-rhamnose (R10279, EC 5.1.3.25). Catalysed by dTDP-L-rhamnose 4-epimerase: SM11_pD1366.
  alpha-D-Glucose 6-phosphate <=> D-Fructose 6-phosphate (R13199, EC 5.3.1.9). Catalysed by glucose-6-phosphate isomerase: pgi (SM11_chr0123).
  UDP-glucose => UDP-6-sulfoquinovose. UDP-glucose + Sulfite <=> UDP-6-sulfoquinovose + H2O (R05775, EC 3.13.1.1). Catalysed by UDP-sulfoquinovose synthase: sqdB (SM11_chr2909).
  UDP-L-arabinose <=> UDP-L-arabinofuranose (R09009, EC 5.4.99.9). Catalysed by UDP-galactopyranose mutase: glf.
  N-Acetyl-D-glucosamine => N-Acetyl-alpha-D-glucosamine 1-phosphate. N-Acetyl-D-glucosamine + ATP <=> N-Acetyl-alpha-D-glucosamine 1-phosphate + ADP (R08968, EC 2.7.1.162, 2.7.1.-). Catalysed by N-acetylmuramate 1-kinase: SM11_chr3501.
  D-Fructose => D-Fructose 6-phosphate. ATP + D-Fructose <=> ADP + D-Fructose 6-phosphate (R00760, EC 2.7.1.4). Catalysed by fructokinase: frk (SM11_chr0120), mak (SM11_chr3159).

Modules complete in this genome:
  UDP-Glc biosynthesis, Glc => UDP-Glc (M00549)
  dTDP-L-Rha biosynthesis, Glc-1P => dTDP-L-Rha (M00793)
  UDP-GlcNAc biosynthesis, prokaryotes, Fru-6P => UDP-GlcNAc (M00909)
  UDP-MurNAc biosynthesis, Fru-6P => UDP-MurNAc (M00995)
  UDP-Xyl/L-Ara biosynthesis, UDP-Glc => UDP-Xyl => UDP-L-Ala (M00997)
  UDP-GlcA/GalA biosynthesis, UDP-Glc => UDP-GlcA => UDP-GalA (M00999)
  UDP-Galf biosynthesis, UDP-Glc => UDP-Galf (M01004)
